Pathway: Mannose type O-glycan biosynthesis - Curtobacterium sp. SGAir0471
KEGG pathway cug00515
Organism: Curtobacterium sp. SGAir0471 (Prokaryotes > Bacteria > Actinomycetota > Curtobacterium)
Genes are placed on KEGG's reference pathway by orthology. The organism may not use every step.
Class: Metabolism > Glycan biosynthesis and metabolism

[Reactions]
  Dolichyl phosphate D-mannose + [Protein]-L-serine => (Man)1 (Ser/Thr)1. Dolichyl phosphate D-mannose + [Protein]-L-serine <=> Dolichyl phosphate + G13027 (R07620, EC 2.4.1.109). Catalysed by dolichyl-phosphate-mannose-protein mannosyltransferase: C1N91_13045.
